mgen (cdanielmachado/carveme): Glycolysis / Gluconeogenesis
Organism: Mycoplasmoides genitalium G37
18 reactions and 17 genes.
The model file names no subsystems; reactions are grouped by the subsystem or pathway that their identifiers have in BiGG, VMH, KEGG or MetaCyc, so a group may be only a fragment of its pathway.

1. Enolase, EC 4.2.1.11
   D-Glycerate 2-phosphate <-> H2O + Phosphoenolpyruvate  (cytosol)
   Genes: MG407

2. Pyruvate kinase, EC 2.7.1.40
   ADP + H+ + Phosphoenolpyruvate -> ATP + Pyruvate  (cytosol)
   Genes: MG216

3. L-lactate dehydrogenase, EC 1.1.1.27
   L-Lactate + NAD+ <-> H+ + NADH + Pyruvate  (cytosol)
   Genes: MG460

4. Pyruvate dehydrogenase, EC 1.2.1.51, 1.2.4.1, 1.8.1.4, 2.3.1.12
   CoA + NAD+ + Pyruvate -> Acetyl-CoA + CO2 + NADH  (cytosol)
   Genes: MG271 or (MG271 and MG272 and MG273 and MG274)

5. Glucose-1-phosphatase, EC 3.1.3.10
   D-Glucose 1-phosphate + H2O -> D-Glucose + Phosphate  (cytosol)
   Genes: MG265

6. Glucose 6 phosphate isomerase, EC 5.3.1.9
   Beta D glucose 6 phosphate <-> D-Fructose 6-phosphate  (cytosol)
   Genes: MG111

7. Phosphofructokinase, EC 2.7.1.11
   ATP + D-Fructose 6-phosphate -> ADP + D-Fructose 1,6-bisphosphate + H+  (cytosol)
   Genes: MG215

8. Fructose-bisphosphate aldolase, EC 4.1.2.13
   D-Fructose 1,6-bisphosphate <-> Dihydroxyacetone phosphate + Glyceraldehyde 3-phosphate  (cytosol)
   Genes: MG023

9. Triose-phosphate isomerase, EC 5.3.1.1
   Dihydroxyacetone phosphate <-> Glyceraldehyde 3-phosphate  (cytosol)
   Genes: MG300 or MG431

10. Glyceraldehyde-3-phosphate dehydrogenase, EC 1.2.1.12, 1.2.1.59
   Glyceraldehyde 3-phosphate + NAD+ + Phosphate <-> 3-Phospho-D-glyceroyl phosphate + H+ + NADH  (cytosol)
   Genes: MG301

11. Glyceraldehyde-3-phosphate dehydrogenase (NAD(P)+) (phosphorylating), EC 1.2.1.13, 1.2.1.59
   3-Phospho-D-glyceroyl phosphate + H+ + NADPH -> Glyceraldehyde 3-phosphate + NADP+ + Phosphate  (cytosol)
   Genes: MG301

12. Phosphoglycerate kinase, EC 2.7.2.3
   3-Phospho-D-glycerate + ATP <-> 3-Phospho-D-glyceroyl phosphate + ADP  (cytosol)
   Genes: MG300

13. Fructose-bisphosphatase, EC 3.1.3.11
   D-Fructose 1,6-bisphosphate + H2O -> D-Fructose 6-phosphate + Phosphate  (cytosol)
   Genes: MG265

14. Glucose-6-phosphate isomerase, EC 5.3.1.9
   D-Glucose 6-phosphate <-> D-Fructose 6-phosphate  (cytosol)
   Genes: MG111

15. Glucose-6-phosphateisomerase,glycosome
   Alpha-D-glucose 6 phosphate <-> D-Fructose 6-phosphate  (cytosol)
   Genes: MG111

16. Glucose-6-phosphate phosphatase, EC 3.1.3.58, 3.1.3.9
   D-Glucose 6-phosphate + H2O -> D-Glucose + Phosphate  (cytosol)
   Genes: MG125

17. Glucose-1-phosphate adenylyltransferase, EC 2.7.7.27
   ATP + D-Glucose 1-phosphate + H+ -> ADPglucose + Diphosphate  (cytosol)
   Genes: MG453

18. Phosphoglycerate mutase, EC 5.4.2.1, 5.4.2.11, 5.4.2.12
   D-Glycerate 2-phosphate <-> 3-Phospho-D-glycerate  (cytosol)
   Genes: MG430